One subsystem of faecalibacterium_taiwanense (brovolia/bacmodel), a genome-scale metabolic model of Faecalibacterium taiwanense: 4 reactions and 2 genes.

- NAD + 1,2-Ethanediol <=> H+ + NADH + Glycolaldehyde in the cytosol. 1,2-Ethanediol:NAD+ oxidoreductase (EC 1.1.1.77), encoded by scaffold1_size448814_174 or scaffold4_size319973_185.
- NAD + 1,2-Propanediol <=> H+ + NADH + L-Lactaldehyde in the cytosol. Propane-1,2-diol:NAD+ oxidoreductase (EC 1.1.1.77), encoded by scaffold1_size448814_174 or scaffold4_size319973_185.
- NAD + (2S)-propane-1,2-diol <=> H+ + NADH + L-Lactaldehyde in the cytosol. (S)-Propane-1,2-diol:NAD+ oxidoreductase (EC 1.1.1.77), encoded by scaffold1_size448814_174 or scaffold4_size319973_185.
- NAD + (R)-1,2-Propanediol <=> H+ + NADH + D-Lactaldehyde in the cytosol. (R)-Propane-1,2-diol:NAD+ oxidoreductase (EC 1.1.1.77), encoded by scaffold1_size448814_174 or scaffold4_size319973_185.

Subsystem: L-lactaldehyde degradation (anaerobic)